Peptidoglycan biosynthesis in an organism that the file does not name
Subsystem of Faecalibacterium_cf (ChildrenGutMicrobialGEMs), a genome-scale metabolic model of an organism that the file does not name. It holds 6 reactions.

- H2O + Bactoprenyl diphosphate => H+ + Phosphate + Undecaprenylphosphate in the cytosol. Undecaprenyl-diphosphate phosphohydrolase (EC 3.6.1.27), no gene assigned.
- UDP-N-acetylmuramoyl-L-alanyl-D-glutamyl-6-carboxy-L-lysyl-D-alanyl- D-alanine + Undecaprenylphosphate <=> UMP + Undecaprenyl-diphospho-N-acetylmuramoyl-L-alanyl-D-glutamyl-meso-2-6-diaminopimeloyl-D-alanyl-D-alanine in the cytosol. UDPMurAc(oyl-L-Ala-D-gamma-Glu-L-Lys-D-Ala-D-Ala):undecaprenyl- (EC 2.7.8.13), no gene assigned.
- Undecaprenylphosphate + UDPMurAc(oyl-L-Ala-D-gamma-Glu-L-Lys-D-Ala-D-Ala) <=> UMP + MurAc(oyl-L-Ala-D-gamma-Glu-L-Lys-D-Ala-D-Ala)-diphospho- undecaprenol in the cytosol. UDPMurAc(oyl-L-Ala-D-gamma-Glu-L-Lys-D-Ala-D-Ala):undecaprenyl- (EC 2.7.8.13), no gene assigned.
- UDP-N-acetylglucosamine + MurAc(oyl-L-Ala-D-gamma-Glu-L-Lys-D-Ala-D-Ala)-diphospho- undecaprenol <=> Undecaprenyl-diphospho-N-acetylmuramoyl-(N-acetylglucosamine)-L-alanyl-gamma-D-glutamyl-L-lysyl-D-alanyl-D-alanine + UDP in the cytosol. UDP-N-acetylglucosamine-N-acetylmuramyl-(pentapeptide)pyrophosphoryl-undecaprenol N-acetylglucosamine transferase (EC 2.4.1.227), no gene assigned.
- ATP + NH3 + Undecaprenyl-diphospho-N-acetylmuramoyl-(N-acetylglucosamine)-L-alanyl-gamma-D-glutamyl-L-lysyl-D-alanyl-D-alanine => H+ + ADP + Phosphate + Undecaprenyl-diphospho-N-acetylmuramoyl-(N-acetylglucosamine)-L-alanyl-D-isoglutaminyl-L-lysyl-D-alanyl-D-alanine in the cytosol. Undecaprenyl-diphospho-N-acetylmuramoyl-(N-acetylglucosamine)- (EC 6.3.1.2), no gene assigned.
- UDP-N-acetylglucosamine + Undecaprenyl-diphospho-N-acetylmuramoyl-L-alanyl-D-glutamyl-meso-2-6-diaminopimeloyl-D-alanyl-D-alanine <=> Undecaprenyl-diphospho-N-acetylmuramoyl--N-acetylglucosamine-L-ala-D-glu-meso-2-6-diaminopimeloyl-D-ala-D-ala + UDP in the cytosol. UDP-N-acetylglucosamine-N-acetylmuramyl-(pentapeptide)pyrophosphoryl-undecaprenol N-acetylglucosamine transferase (EC 2.4.1.227), no gene assigned.